AGORA2 Salmonella enterica subsp enterica serovar Enteritidis str CDC 2010K 1884: Propanoate metabolism
Organism: Salmonella enterica subsp enterica serovar Enteritidis str CDC 2010K 1884
11 reactions and 17 genes.

1. S Propane 1 2 diol dehydratase, EC 4.2.1.28
   (S)-propane-1,2-diol => Water + Propanal  (cytosol)
   Genes: SEEE1884_RS32865 or SEEE1884_RS32855 or SEEE1884_RS32860

2. Acetoacetyl Coenzyme A:Acetate Coa-Transferase, EC 6.2.1.16
   Acetoacetate + ATP + Coenzyme A => Acetoacetyl-CoA + AMP + Diphosphate  (cytosol)
   Genes: SEEE1884_RS36695 and unknown gene

3. 2-Oxobutanoate formate lyase, EC 2.3.1.54
   2-Oxobutanoate + Coenzyme A => Formate + Propanoyl-CoA  (cytosol)
   Genes: (SEEE1884_RS38340 or SEEE1884_RS31385 or SEEE1884_RS44260 or SEEE1884_RS38780) or SEEE1884_RS44260

4. 2-Methylcitrate Synthase, EC 2.3.3.5
   Water + Oxaloacetate + Propanoyl-CoA => 2-methylcitrate(3-) + Coenzyme A + proton  (cytosol)
   Genes: SEEE1884_RS30280

5. 2-methylcitrate dehydratase, EC 4.2.1.79
   2-methylcitrate(3-) => (Z)-but-2-ene-1,2,3-tricarboxylate + Water  (cytosol)
   Genes: SEEE1884_RS30275

6. 2-methylisocitrate dehydratase, EC 4.2.1.99
   (Z)-but-2-ene-1,2,3-tricarboxylate + Water => (2S,3R)-3-hydroxybutane-1,2,3-tricarboxylate  (cytosol)

7. methylisocitrate lyase, EC 4.1.3.30
   (2S,3R)-3-hydroxybutane-1,2,3-tricarboxylate <=> Pyruvate + Succinate  (cytosol)
   Genes: SEEE1884_RS30285

8. Phosphate acetyltransferase, EC 2.3.1.8
   hydrogenphosphate + Propanoyl-CoA => Coenzyme A + Propanoyl phosphate  (cytosol)
   Genes: SEEE1884_RS42545

9. Propionate kinase, EC 2.7.2.1
   ADP + Propanoyl phosphate <=> ATP + Propionate  (cytosol)
   Genes: (SEEE1884_RS44255 or SEEE1884_RS42550) or SEEE1884_RS44255 or SEEE1884_RS32780

10. Acetate Coenzyme A Ligase (ADP-Forming), EC 6.2.1.13
   ATP + Coenzyme A + Propionate => ADP + hydrogenphosphate + Propanoyl-CoA  (cytosol)
   Genes: SEEE1884_RS30270 and SEEE1884_RS27465

11. Acetyl Coenzyme A Synthase (Propionate), EC 6.2.1.17
   ATP + Coenzyme A + Propionate => AMP + Propanoyl-CoA + Diphosphate  (cytosol)
   Genes: SEEE1884_RS30270